1776045.0 (lanl/friendlyNets), a genome-scale metabolic model of Clostridium sp. C105KSO13: subsystems with one or two reactions
The model file names no subsystems; reactions are grouped by the subsystem or pathway that their identifiers have in BiGG, VMH, KEGG or MetaCyc, so a group may be only a fragment of its pathway.

1. S-ribosylhomocysteine lyase, EC 4.4.1.21
   S-Ribosylhomocysteine -> Homocysteine + 4-5-dihydroxy-2-3-pentanedione  (cytosol)
   Genes: WP_089982175.1
Subsystem: S-adenosyl-L-methionine cycle I

1. diphosphate phosphohydrolase, EC 3.6.1.1
   H2O + PPi -> 2 Phosphate + H+  (cytosol)
   Genes: WP_089984284.1 or WP_089985047.1
Subsystem: (aminomethyl)phosphonate degradation

1. D-arabinose aldose-ketose-isomerase, EC 5.3.1.3
   D-Arabinose <-> D-Ribulose  (cytosol)
   Genes: WP_089983765.1
Subsystem: D-arabinose degradation II

1. galactarate hydro-lyase (5-dehydro-4-deoxy-D-glucarate-forming), EC 4.2.1.42
   D-Mucic acid -> 5-Dehydro-4-deoxy-D-glucarate + H2O  (cytosol)
   Genes: WP_089982420.1
Subsystem: Ascorbate and aldarate metabolism

1. ATP:acetate phosphotransferase, EC 2.7.2.1, 2.7.2.15
   ATP + Acetate <-> Acetylphosphate + ADP  (cytosol)
   Genes: WP_089984244.1
2. acetyl-CoA:phosphate acetyltransferase, EC 2.3.1.8
   Phosphate + Acetyl-CoA <-> CoA + Acetylphosphate  (cytosol)
   Genes: WP_089984243.1 or WP_089982372.1
Subsystem: Taurine and hypotaurine metabolism

1. acetaldehyde:NAD+ oxidoreductase (CoA-acetylating), EC 1.2.1.10
   Acetaldehyde + NAD + CoA <-> NADH + Acetyl-CoA + H+  (cytosol)
   Genes: WP_089982790.1 or WP_176699211.1 or WP_089982790.1 or WP_176699211.1
2. L-Phenylalanine:2-oxoglutarate aminotransferase, EC 2.6.1.1, 2.6.1.5, 2.6.1.57
   2-Oxoglutarate + L-Phenylalanine <-> L-Glutamate + Phenylpyruvate  (cytosol)
   Genes: WP_089982438.1 or WP_089985082.1 or WP_089985188.1 or WP_089983450.1 or WP_089984216.1 or WP_089985085.1 or WP_089985082.1
Subsystem: Phenylalanine metabolism

1. 2-dehydro-D-gluconate:NADP+ 2-oxidoreductase, EC 1.1.1.274
   2-Dehydro-D-gluconate + NADP <-> 2,5-diketo-D-gluconate + NADPH + H+  (cytosol)
   Genes: WP_089983274.1
Subsystem: ketogluconate metabolism

1. L-Aspartate-4-semialdehyde hydro-lyase (adding pyruvate and cyclizing), EC 4.2.1.52
   L-Aspartate4-semialdehyde + Pyruvate -> Dihydrodipicolinate + 2 H2O + H+  (cytosol)
   Genes: WP_089983214.1
Subsystem: L-lysine biosynthesis I

1. Superoxide:superoxide oxidoreductase, EC 1.15.1.1
   O2 + H2O2 -> 2 O2- + 2 H+  (cytosol)
   Genes: WP_089983809.1 or WP_176699206.1
Subsystem: superoxide radicals degradation

1. Farnesyl diphosphate:Isopentenyl diphosphate farnesyl cistransferase, EC 2.5.1.-
   Farnesyldiphosphate + Isopentenyldiphosphate -> trans,trans,cis-Geranylgeranyl diphosphate + PPi + H+  (cytosol)
   Genes: WP_089983373.1
Subsystem: rubber biosynthesis

1. rxn02527, EC 1.1.1.-
   Butanal + NADH + H+ <-> n-Butanol + NAD  (cytosol)
   Genes: WP_089982638.1 or WP_089984991.1 or WP_089984012.1
Subsystem: Butanoate metabolism

1. Phosphoenolpyruvate:glycerone phosphotransferase, EC 2.7.1.121
   Glycerone + Phosphoenolpyruvate <-> Pyruvate + Glycerone-phosphate  (cytosol)
   Genes: WP_089982961.1 or WP_089983242.1
Subsystem: glycerol degradation V

1. rxn11040, EC 1.1.1.343, 1.1.1.44
   6-Phospho-D-gluconate + NAD -> NADH + CO2 + D-Ribulose5-phosphate  (cytosol)
   Genes: WP_089982309.1
Subsystem: heterolactic fermentation

1. F(1)-ATPase, EC 3.6.3.14, 7.1.2.2
   ADP [cytosol] + Phosphate [cytosol] + 4 H+ [extracellular space] <-> H2O [cytosol] + ATP [cytosol] + 3 H+ [cytosol]
   Genes: (WP_089983465.1 and WP_089983492.1 and WP_089983463.1 and WP_089983462.1 and WP_176699130.1) or WP_089983466.1 or WP_242862826.1 or WP_089983493.1
2. coupling factors (F0, F1 and CF1), EC 3.6.3.14, 7.1.2.2
   ADP [cytosol] + Phosphate [cytosol] + 4 H+ [extracellular space] -> H2O [cytosol] + ATP [cytosol] + 3 H+ [cytosol]
Subsystem: ATP biosynthesis

1. alanine racemase, EC 5.1.1.1
   L-Alanine <-> D-Alanine  (cytosol)
   Genes: WP_089985445.1
2. D-AlanineD-Alanine ligase (ADP-forming), EC 6.3.2.4
   ATP + 2 D-Alanine -> ADP + Phosphate + H+ + Ala-Ala  (cytosol)
   Genes: WP_089982864.1
Subsystem: D-Alanine metabolism

1. D-lactate dehydrogenase, EC 1.1.-.-, 1.1.2.4, 1.1.5.-
   D-Lactate + Ubiquinone-8 -> Pyruvate + Ubiquinol-8  (cytosol)
   Genes: WP_089982130.1
Subsystem: superpathway of methylglyoxal degradation

1. geranylgeranyl-diphosphate:isopentenyl-diphosphate transtransferase, EC 2.5.1.81
   Geranylgeranyl diphosphate + Isopentenyldiphosphate -> pendp + PPi + H+  (cytosol)
   Genes: WP_089984173.1 or WP_089984177.1
Subsystem: ophiobolin F biosynthesis

1. ATP:selenide, water phosphotransferase, EC 2.7.9.3
   Selenide + H2O + ATP -> Selenophosphate + Phosphate + AMP + 2 H+  (cytosol)
   Genes: WP_089982161.1
Subsystem: Selenocompound metabolism

1. 3-aminopropanal:NAD+ oxidoreductase, EC 1.2.1.-, 1.2.1.19, 1.2.1.3
   beta-Alanine + NADH + 2 H+ <-> 3-Aminopropanal + H2O + NAD  (cytosol)
   Genes: WP_089984582.1
Subsystem: beta-Alanine metabolism

1. (R)-3-Hydroxytetradecanoly-[acyl-carrier-protein]:UDP-N-acetyl-glucosamine 3-O-(3-hydroxytetradecanoyl)transferase, EC 2.3.1.129
   UDP-N-acetylglucosamine + H+ + HMA -> UDP-3-O-(beta-hydroxymyristoyl)-N-acetylglucosamine + ACP  (cytosol)
   Genes: WP_089982950.1 or WP_089984247.1
Subsystem: Lipopolysaccharide biosynthesis

1. acyl-[acyl-carrier-protein] synthetase  (n-C10:0), EC 6.2.1.20
   Decanoate + ATP + ACP -> PPi + AMP + H+ + Decanoyl-ACP  (cytosol)
   Genes: WP_089982950.1 or WP_089984247.1
Subsystem: 9-decynoate biosynthesis

1. ATP:Sedoheptulose 7-phosphate 1-phosphotransferase, EC 2.7.1.11
   ATP + Sedoheptulose7-phosphate -> ADP + H+ + Sedoheptulose 1,7-bisphosphate  (cytosol)
   Genes: WP_089982780.1 or WP_089982851.1
Subsystem: sedoheptulose bisphosphate bypass

1. D-glucose-6-phosphate:NADP+ 1-oxidoreductase, EC 1.1.1.363, 1.1.1.49
   NADP + D-glucose-6-phosphate <-> 6-phospho-D-glucono-1-5-lactone + NADPH + H+  (cytosol)
   Genes: WP_207644080.1
Subsystem: pentose phosphate pathway (oxidative branch) I

1. propanal:NAD+ oxidoreductase (CoA-acylating), EC 1.2.1.-, 1.2.1.87
   NAD + CoA + Propanal <-> NADH + H+ + Propionyl-CoA  (cytosol)
   Genes: WP_089983798.1
Subsystem: Xylene degradation

1. RXN0-5306, EC 5.1.3.-, 5.1.3.32
   alpha-L-Rhamnose <-> beta-L-Rhamnose  (cytosol)
   Genes: WP_089983781.1
2. RXN0-5298, EC 5.1.3.-, 5.1.3.29
   6-deoxy-alpha-L-galactopyranose <-> 6-deoxy-beta-L-galactopyranose  (cytosol)
   Genes: WP_089983764.1 or WP_089983307.1
Subsystem: superpathway of fucose and rhamnose degradation

1. thiamin phosphate synthase, EC 2.5.1.3
   (2R,5Z)-4-methyl-5-[2-(phosphonatooxy)ethylidene]-2,5-dihydro-1,3-thiazole-2-carboxylate + 2 H+ + 4-Amino-2-methyl-5-diphosphomethylpyrimidine -> CO2 + PPi + Thiamine phosphate  (cytosol)
   Genes: WP_089984205.1
Subsystem: thiamine diphosphate biosynthesis I (E. coli)

1. S-methyl-5'-thioadenosine amidohydrolase, EC 3.5.4.31
   H2O + H+ + 5-Methylthioadenosine -> 5'-Deoxy-5'-methylthioinosine + NH3  (cytosol)
   Genes: WP_089984259.1 or WP_089984259.1
Subsystem: S-methyl-5'-thioadenosine degradation III

1. rxn43581_c0, EC 1.17.7.3
   Oxidized-flavodoxins + H2O + 1-Hydroxy-2-methyl-2-butenyl 4-diphosphate <-> Reduced-flavodoxins + 2 H+ + 2-C-methyl-D-erythritol2-4-cyclodiphosphate  (cytosol)
   Genes: WP_089985091.1
Subsystem: methylerythritol phosphate pathway I

1. maltodextrin phosphorylase, EC 2.4.1.1
   Phosphate + Maltotetraose -> Glucose-1-phosphate + Amylotriose  (cytosol)
   Genes: WP_242862804.1 or WP_089983348.1
Subsystem: glycogen degradation I

1. 6-Amino-2-oxohexanoate cyclation
   2-Oxo-6-aminocaproate -> delta1-Piperideine-2-carboxylate + H2O + H+  (cytosol)
Subsystem: Lysine degradation

1. rxn02989
   2-Amino-3-carboxymuconate semialdehyde -> Quinolinate + H2O  (cytosol)
Subsystem: Tryptophan metabolism

1. RXN-8243
   H2O2 + 2-Oxo-6-aminocaproate -> H2O + CO2 + 5-Aminopentanoate  (cytosol)
Subsystem: L-lysine degradation VII

1. UDP-N-acetyl-D-mannosamine:N-acetyl-beta-D-glucosaminyldiphosphoundecaprenol beta-1,4-N-acetylmannosaminyltransferase, EC 2.4.1.187
   UDP-N-acetyl-D-mannosamine + Undecaprenyl diphospho N-acetyl-glucosamine -> UDP + N-Acetyl-beta-D-mannosaminyl-1,4-N-acetyl-D- glucosaminyldiphosphoundecaprenol  (cytosol)
Subsystem: poly(ribitol phosphate) wall teichoic acid biosynthesis I (B. subtilis)

1. UDP-N-acetyl-D-glucosamine:undecaprenyl-phosphate N-acetyl-D-glucosamine phosphotransferase, EC 2.7.8.33
   UDP-N-acetylglucosamine + Undecaprenylphosphate -> UMP + Undecaprenyl diphospho N-acetyl-glucosamine  (cytosol)
Subsystem: enterobacterial common antigen biosynthesis

1. UDPglucose:D-glucose-6-phosphate 1-alpha-D-glucosyltransferase, EC 2.4.1.15
   UDP + Trehalose 6-phosphate -> UDP-glucose + D-glucose-6-phosphate  (cytosol)
Subsystem: trehalose biosynthesis I

1. pyridoxal 5'-phosphate synthase (glutamine hydrolyzing), EC 4.3.3.6
   L-Glutamine + ribose-5-phosphate + Glyceraldehyde3-phosphate -> 3 H2O + Phosphate + Pyridoxal phosphate + L-Glutamate + H+  (cytosol)
Subsystem: pyridoxal 5'-phosphate biosynthesis II

1. rxn45106_c0, EC 2.6.1.58
   Pyruvate + L-Histidine -> L-Alanine  (cytosol)
Subsystem: L-histidine degradation V

1. phosphate:oxaloacetate carboxy-lyase (phosphorylating), EC 4.1.1.31
   Phosphate + Oxaloacetate -> Phosphoenolpyruvate + H2CO3  (cytosol)
Subsystem: mixed acid fermentation

1. rxn41492_c0
   Dehydroalanine -> 2-iminiopropanoate  (cytosol)
2. rxn44493_c0
   H2O + 2-iminiopropanoate -> NH3 + Pyruvate  (cytosol)
Subsystem: L-methionine biosynthesis I

1. rxn47875_c0
   L-Cysteine -> H+ + H2S + Dehydroalanine  (cytosol)
Subsystem: L-cysteine degradation II

1. S-sulfanylglutathione:oxygen oxidoreductase
   S-Sulfanylglutathione + O2 -> (2S)-2-azaniumyl-5-{[(2R)-1-[(carboxylatomethyl)amino]-1-oxo-3-(sulfinatosulfanyl)propan-2-yl]amino}-5-oxopentanoate + H+  (cytosol)
2. rxn41401_c0
   H2O + (2S)-2-azaniumyl-5-{[(2R)-1-[(carboxylatomethyl)amino]-1-oxo-3-(sulfinatosulfanyl)propan-2-yl]amino}-5-oxopentanoate -> GSH + Sulfite  (cytosol)
Subsystem: sulfide oxidation III (persulfide dioxygenase)

1. R08677, EC 1.13.11.18
   GSH + S -> S-Sulfanylglutathione  (cytosol)
Subsystem: sulfur oxidation II (Fe+3-dependent)